# Homologous recombination - Campylobacter lari CCUG 22395
KEGG pathway clq03440
Organism: Campylobacter lari CCUG 22395 (Prokaryotes > Bacteria > Campylobacterota > Campylobacter)
Genes are placed on KEGG's reference pathway by orthology. The organism may not use every step.
Class: Genetic Information Processing > Replication and repair

[Genes]
- recJ (UPTC4110_0016): single-stranded DNA-specific exonuclease [K07462; EC 3.1.-.-]
- ssb (UPTC4110_0929): single-stranded DNA binding protein [K03111]
- recR (UPTC4110_0499): recombination protein [K06187]
- recA (UPTC4110_0153): recombinase [K03553]
- ruvA (UPTC4110_0644): RuvABC resolvasome, subunit RuvA [K03550]
- ruvB (UPTC4110_1261): RuvABC resolvasome, subunit RuvB [K03551; EC 5.6.2.4]
- ruvC (UPTC4110_1554): RuvABC resolvasome, subunit RuvC [K01159; EC 3.1.21.10]
- recG (UPTC4110_0703): ATP-dependent DNA helicase [K03655; EC 5.6.2.4]
- dnaE (UPTC4110_0867): DNA polymerase III, alpha subunit [K02337; EC 2.7.7.7]
- dnaN (UPTC4110_0002): DNA polymerase III, beta subunit [K02338; EC 2.7.7.7]
- dnaX (UPTC4110_0473): DNA polymerase III, gamma and tau subunits [K02343; EC 2.7.7.7]
- holA (UPTC4110_0927): DNA polymerase III, delta subunit [K02340; EC 2.7.7.7]
- holB (UPTC4110_0686): DNA polymerase III, delta prime subunit [K02341; EC 2.7.7.7]
- dnaQ (UPTC4110_1005): DNA polymerase III, epsilon subunit [K02342; EC 2.7.7.7]
- priA (UPTC4110_1169): primosomal protein N' [K04066; EC 5.6.2.4]
